Pyrimidine catabolism in Staphylococcus aureus M0102
Subsystem of AGORA2 Staphylococcus aureus M0102, a genome-scale metabolic model of Staphylococcus aureus M0102, version 2.01. It holds 10 reactions and 4 genes.

- dCMP + H2O + H+ <=> dUMP + Ammonium in the cytosol. DCMP Deaminase (EC 3.5.4.12), encoded by SWO_RS11125.
- dUMP + H2O => Deoxyuridine + phosphate in the cytosol. 5-Nucleotidase (dUMP) (EC 3.1.3.5, 3.1.3.89), encoded by SWO_RS16835.
- H2O + UMP => phosphate + Uridine in the cytosol. 5-Nucleotidase (UMP) (EC 3.1.3.5), encoded by SWO_RS16835.
- phosphate + Uridine <=> alpha-D-Ribose 1-phosphate + uracil in the cytosol. Pyrimidine-Nucleoside Phosphorylase (Uracil) (EC 2.4.2.2, 2.4.2.3), encoded by SWO_RS13885.
- cytosine + alpha-D-Ribose 1-phosphate <=> Cytidine + phosphate in the cytosol. pyrimidine nucleoside phosphorylase cytosine (EC 2.4.2.2), encoded by SWO_RS13885.
- Cytidine + H2O + H+ => Ammonium + Uridine in the cytosol. Cytidine Deaminase (EC 3.5.4.5), encoded by SWO_RS11025.
- dCMP + H2O => Deoxycytidine + phosphate in the cytosol. 5-Nucleotidase (dCMP) (EC 3.1.3.5, 3.1.3.89), encoded by SWO_RS16835.
- Deoxycytidine + H2O + H+ => Deoxyuridine + Ammonium in the cytosol. Deoxycytidine Deaminase (EC 3.5.4.5), encoded by SWO_RS11025.
- CMP + H2O => Cytidine + phosphate in the cytosol. 5-Nucleotidase (CMP) (EC 3.1.3.5, 3.1.3.91), encoded by SWO_RS16835.
- dTMP + H2O => phosphate + Thymidine in the cytosol. 5-Nucleotidase (dTMP) (EC 3.1.3.35, 3.1.3.5, 3.1.3.89), encoded by SWO_RS16835.

Genes: SWO_RS11025, SWO_RS11125, SWO_RS16835, SWO_RS13885